AGORA 1.03 Helicobacter pylori 26695, a genome-scale metabolic model of Helicobacter pylori 26695: subsystems with one or two reactions

Benzoate degradation
- 2-Hydroxymuconate <-> 4-Oxalocrotonate in the cytosol. 4-oxalocrotonate tautomerase, encoded by 85962.8.peg.960.

Pentose and glucuronate interconversions
- D-ribulose 5-phosphate(2-) <-> D-Arabinose 5-phosphate in the cytosol. arabinose-5-phosphate isomerase (EC 5.3.1.13), encoded by 85962.8.peg.1498.
- L-Ribulose 5-phosphate <-> L-Xylulose 5-phosphate in the cytosol. L-ribulose-5-phosphate 3-epimerase, encoded by 85962.8.peg.1451.

Tropane, piperidine and pyridine alkaloid biosynthesis
- L-allysine -> H2O + H+ + 1-piperideine-6-carboxylate in the cytosol. 2-Aminoadipate 6-semialdehyde (EC 1.2.1.31, 1.4.1.18), no gene assigned.

Miscellaneous
- methanol + NAD+ <-> formaldehyde + H+ + NADH in the cytosol. Alcohol Dehydrogenase (Methanol) (EC 1.1.1.244), no gene assigned.
- CO2 + H2O <-> H+ + Bicarbonate in the cytosol. Carboxylic Acid Dissociation, encoded by (85962.8.peg.1242 and 85962.8.peg.1243) or 85962.8.peg.4.

Methane metabolism
- formaldehyde + H2O + NAD+ -> Formate + 2 H+ + NADH in the cytosol. aldehyde dehydrogenase (formaldehyde, NAD) (EC 1.2.1.46), no gene assigned.

beta-Alanine metabolism
- L-aspartate(1-) + H+ -> beta-alanine + CO2 in the cytosol. Aspartate 1-Decarboxylase (EC 4.1.1.11, 4.1.1.15), encoded by 85962.8.peg.35.

Aminobenzoate degradation
- Benzamide + H2O -> benzoate + Ammonium in the cytosol. Acylamide aminohydrolase, encoded by 85962.8.peg.305.

Nitrogen metabolism
- Carbamate + 2 H+ <-> CO2 + Ammonium in the cytosol. carbamate hydro-lyase, no gene assigned.

Vitamin B12 metabolism
- 2 S-Adenosyl-L-methionine + Coproporphyrinogen III -> 2 CO2 + 2 5-Deoxyadenosine + 2 L-methionine + Protoporphyrinogen IX in the cytosol. Oxygen Independent coproporphyrinogen-III oxidase (EC 1.3.98.3, 1.3.99.22), encoded by 85962.8.peg.696.

Galactose metabolism
- D-Glucose 1-phosphate + H+ + UTP <-> Diphosphate + UDPglucose in the cytosol. UTP-Glucose-1-Phosphate Uridylyltransferase, encoded by 85962.8.peg.677.
- UDPglucose <-> UDP-D-galactose(2-) in the cytosol. UDPglucose 4-Epimerase (EC 5.1.3.2), encoded by 85962.8.peg.372.

tRNA Charging
- L-Glutamyl-tRNA(Glu) + H+ + NADPH -> L-Glutamate 1-semialdehyde + NADP+ + tRNA (Glu) in the cytosol. glutamyl-tRNA reductase (EC 1.2.1.70), encoded by 85962.8.peg.250.
- ATP + L-glutamate(1-) + tRNA (Glu) -> AMP + L-Glutamyl-tRNA(Glu) + Diphosphate in the cytosol. Glutamyl-tRNA synthetase (EC 6.1.1, 6.1.1.17, 6.1.1.24), encoded by 85962.8.peg.500.

Sulfur metabolism
- H2O + L-homocysteine <-> 2-Oxobutanoate + Hydrogen sulfide + Ammonium in the cytosol. L-Homocysteine hydrogen-sulfide-lyase (deaminating), no gene assigned.
- H+ + NADPH + Oxidized thioredoxin <-> NADP+ + Reduced thioredoxin in the cytosol. Thioredoxin reductase (EC 1.8.1.9), encoded by 85962.8.peg.1218 or 85962.8.peg.858.

Histidine metabolism
- H2O + Indole-3-acetamide -> indole-3-acetate + Ammonium in the cytosol. iad[c] amidohydrolase, encoded by 85962.8.peg.305.

Others
- 5-Hydroxyisourate + H2O <-> (R)-Allantoin + CO2 in the cytosol. RE3351C, no gene assigned.
- H2O + Peptide-L-methionine + Oxidized thioredoxin <-> Peptide-L-methionine (R)-S-oxide + Reduced thioredoxin in the cytosol. Peptide-methionine thioredoxin-disulfide S-oxidoreductase, encoded by 85962.8.peg.235.